One subsystem of AGORA 1.03 Streptococcus lutetiensis 033, a genome-scale metabolic model of Streptococcus lutetiensis 033: 12 reactions and 13 genes.

1. Phosphoacetylglucosamine Mutase, EC 5.4.2.3
   N-acetyl-D-glucosamine 6-phosphate(2-) <-> N-Acetyl-D-glucosamine 1-phosphate  (cytosol)
   Genes: g.206799.CDS.540

2. UDP-N-Acetylglucosamine Diphosphorylase, EC 2.7.7.23
   N-Acetyl-D-glucosamine 1-phosphate + H+ + UTP -> Diphosphate + UDP-N-acetyl-alpha-D-glucosamine(2-)  (cytosol)
   Genes: g.206799.CDS.1909 and g.206799.CDS.1909

3. UDP-N-acetylglucosamine 2-epimerase, EC 5.1.3.14
   UDP-N-acetyl-alpha-D-glucosamine(2-) <-> UDP-N-acetyl-D-mannosamine  (cytosol)
   Genes: unknown gene

4. beta-1,4-N-acetylmannosaminyltransferase
   UDP-N-acetyl-D-mannosamine + Undecaprenyl diphospho N-acetyl-glucosamine <-> N-Acetyl-beta-D-mannosaminyl-1,4-N-acetyl-D- glucosaminyldiphosphoundecaprenol + H+ + UDP  (cytosol)
   Genes: unknown gene

5. UDP-N-Acetylglucosamine 4-Epimerase, EC 5.1.3.2, 5.1.3.7
   UDP-N-acetyl-alpha-D-glucosamine(2-) <-> UDP-N-acetyl-D-galactosamine(2-)  (cytosol)
   Genes: g.206799.CDS.667 or g.206799.CDS.486 or g.206799.CDS.387

6. UDP-N-acetylglucosamine 1-carboxyvinyltransferase (EC 2.5.1.7)
   Phosphoenolpyruvate + UDP-N-acetyl-alpha-D-glucosamine(2-) <-> phosphate + UDP-N-acetyl-3-O-(1-carboxyvinyl)-D-glucosamine  (cytosol)
   Genes: g.206799.CDS.184 or g.206799.CDS.427

7. N-Acetylglucosamine-6-Phosphate Deacetylase, EC 3.5.1.25
   N-acetyl-D-glucosamine 6-phosphate(2-) + H2O -> acetate + D-Glucosamine 6-phosphate  (cytosol)
   Genes: g.206799.CDS.891

8. Glucosamine-6-Phosphate Deaminase, EC 3.5.99.6
   D-Glucosamine 6-phosphate + H2O -> D-Fructose 6-phosphate + Ammonium  (cytosol)
   Genes: g.206799.CDS.652

9. Glutamine-Fructose-6-Phosphate Transaminase, EC 2.6.1.16
   D-Fructose 6-phosphate + L-glutamine -> D-Glucosamine 6-phosphate + L-glutamate(1-)  (cytosol)
   Genes: g.206799.CDS.30

10. N-Acetyl-D-Mannosamine Kinase, EC 2.7.1.60
   N-acetyl-D-mannosamine + ATP -> N-acetyl-D-mannosamine 6-phosphate(2-) + ADP + H+  (cytosol)
   Genes: g.206799.CDS.796

11. CMP Sialic Acid Synthase
   N-acetylneuraminate + CTP -> CMP-N-acetyl-beta-neuraminate(2-) + Diphosphate  (cytosol)
   Genes: g.206799.CDS.1217

12. UDPgalactopyranose mutase, EC 5.4.99.9
   UDP-D-galactose(2-) -> UDP-D-galacto-1,4-furanose  (cytosol)
   Genes: g.206799.CDS.513

Subsystem: Aminosugar metabolism